Pathway: Sulfur relay system - Listeria monocytogenes M7 (serotype 4a)
KEGG pathway lmq04122
Organism: Listeria monocytogenes M7 (serotype 4a) (Prokaryotes > Bacteria > Bacilli > Listeria)
Genes are placed on KEGG's reference pathway by orthology. The organism may not use every step.
Class: Genetic Information Processing > Folding, sorting and degradation

## Interactions and regulation (reference wiring, genes placed by orthology)
  Key: -> activation, -| inhibition, => induced expression, =| repressed expression, --- binding, -+- dissociation, ..> indirect effect, -/- lost interaction, ... state change.
  moaD --- moeB
  moaD -> moaE
  iscS/nifS/LMM7_2110 [iscS] -> moeB
  iscS/nifS/LMM7_2110 [iscS] -> thiI

## Genes
  iscS (LMM7_1599): cysteine desulfurase [K04487; EC 2.8.1.7]
  nifS (LMM7_1686): cysteine desulfurase [K04487; EC 2.8.1.7]
  LMM7_2110: aminotransferase, class V [K04487; EC 2.8.1.7]
  mnmA (LMM7_1598): putative tRNA(5-methylaminomethyl-2-thiouridylate) methyltransferase [K00566; EC 2.8.1.13]
  moaE (LMM7_1074): putative molybdopterin converting factor, subunit 2 [K03635; EC 2.8.1.12]
  moaA (LMM7_1077): putative molybdenum cofactor biosynthesis protein A [K03639; EC 4.1.99.22]
  moaD (LMM7_1075): putative molybdopterin converting factor subunit 1 [K03636]
  moeB (LMM7_1079): putative molybdopterin biosynthesis protein [K21029; EC 2.7.7.80]
  moaC (LMM7_1076): putative molybdenum cofactor biosynthesis protein C [K03637; EC 4.6.1.17]
  moaB (LMM7_1078): putative molybdenum cofactor biosynthesis protein B [K03638; EC 2.7.7.75]
  thiI (LMM7_1685): thiamine biosynthesis/tRNA modification protein [K03151; EC 2.8.1.4]
